# Cardiolipin Biosynthesis CL(10:0/i-16:0/21:0/23:0) (SMP0181739, PW183431)

Organism: Homo sapiens
Category: Metabolic

## Summary
Cardiolipin (CL) is an important component of the inner mitochondrial membrane where it constitutes about 20% of the total lipid composition. It is essential for the optimal function of numerous enzymes that are involved in mitochondrial energy metabolism (Wikipedia). Cardiolipin biosynthesis occurs mainly in the mitochondria, but there also exists an alternative synthesis route for CDP-diacylglycerol that takes place in the endoplasmic reticulum. This second route may supplement this pathway. All membrane-localized enzymes are coloured dark green in the image. First, dihydroxyacetone phosphate (or glycerone phosphate) from glycolysis is used by the cytosolic enzyme glycerol-3-phosphate dehydrogenase [NAD(+)] to synthesize sn-glycerol 3-phosphate. Second, the mitochondrial outer membrane enzyme glycerol-3-phosphate acyltransferase esterifies an acyl-group to the sn-1 position of sn-glycerol 3-phosphate to form 1-acyl-sn-glycerol 3-phosphate (lysophosphatidic acid or LPA). Third, the enzyme 1-acyl-sn-glycerol-3-phosphate acyltransferase converts LPA into phosphatidic acid (PA or 1,2-diacyl-sn-glycerol 3-phosphate) by esterifying an acyl-group to the sn-2 position of the glycerol backbone. PA is then transferred to the inner mitochondrial membrane to continue cardiolipin synthesis. Fourth, magnesium-dependent phosphatidate cytidylyltransferase catalyzes the conversion of PA into CDP-diacylglycerol. Fifth, CDP-diacylglycerol--glycerol-3-phosphate 3-phosphatidyltransferase synthesizes phosphatidylglycerophosphate (PGP). Sixth, phosphatidylglycerophosphatase and protein-tyrosine phosphatase dephosphorylates PGP to form phosphatidylglycerol (PG). Last, cardiolipin synthase catalyzes the synthesis of cardiolipin by transferring a phosphatidyl group from a second CDP-diacylglycerol to PG. It requires a divalent metal cation cofactor.

## References
PMID 16678169, PMID 21173190, PMID 22409430, PMID 18238778, PMID 16460752, PMID 24549054, PMID 7772607, PMID 14702039, PMID 17974005